m9-EX_glc_e:7.44Context_Model (extrevaro/e-merlin): Glycine and Serine Metabolism
Organism: Pseudomonas putida KT2440
7 reactions and 10 genes.
The model file names no subsystems; reactions are grouped by the subsystem or pathway that their identifiers have in BiGG, VMH, KEGG or MetaCyc, so a group may be only a fragment of its pathway.

reaction | equation | compartment | EC | gene rule | PMID
Phosphoglycerate dehydrogenase | 3-Phospho-D-glycerate + NAD+ -> 3-Phosphohydroxypyruvate + H+ + NADH | cytosol | 1.1.1.95 | PP_5155 | -
Phosphoserine transaminase | 3-Phosphohydroxypyruvate + L-Glutamate -> 2-Oxoglutarate + O-Phospho-L-serine | cytosol | 2.6.1.52 | PP_1768 | -
Phosphoserine phosphatase (L-serine) | H2O + O-Phospho-L-serine -> Phosphate + L-Serine | cytosol | 3.1.3.3 | PP_4909 | -
Glycine hydroxymethyltransferase, reversible | L-Serine + 5,6,7,8-Tetrahydrofolate -> Glycine + H2O + 5,10-Methylenetetrahydrofolate | cytosol | 2.1.2.1 | PP_0322 or PP_0671 | -
L-serine dehydrogenase | NADP+ + L-Serine <-> 2-Aminomalonate semialdehyde + H+ + NADPH | cytosol | 1.1.1.276 | PP_4862 | -
L-serine deaminase | L-Serine -> Ammonium + Pyruvate | cytosol | 4.3.1.15, 4.3.1.17, 4.3.1.19 | PP_0297 or PP_0987 or PP_3144 | -
S-2-hydroxyglutarate oxidase | (S)-2-Hydroxyglutarate + O2 -> 2-Oxoglutarate + Hydrogen peroxide | cytosol | - | PP_2910 | -